Pyrimidine metabolism in Corynebacterium pseudotuberculosis P54B96
Subsystem of Path2Models BMID000000141004, a genome-scale metabolic model of Corynebacterium pseudotuberculosis P54B96. It holds 41 reactions and 42 genes.
The model assigns no subsystems; reactions are grouped by the KEGG pathway of their KEGG reaction, so a group may be only a fragment of its pathway. Arrows are two-way because the pipeline did not curate directions.

1. ATP:UMP phosphotransferase, EC 2.7.4.14, 2.7.4.22, 2.7.4.25, 2.7.4.4
   UDP + ADP ⇌ ATP + UMP(2-)  (intracellular)
   Genes: CpP54B96_1330 or CpP54B96_0992

2. UMP:diphosphate phospho-alpha-D-ribosyltransferase, EC 2.4.2.9
   uracil + 5-phosphoribosyl diphosphate ⇌ diphosphate(3-) + UMP(2-)  (intracellular)
   Genes: CpP54B96_0475 or CpP54B96_1152

3. Orotidine-5'-phosphate:diphosphate phospho-alpha-D-ribosyl-transferase, EC 2.4.2.10
   orotate + 5-phosphoribosyl diphosphate ⇌ diphosphate(3-) + orotidine 5'-phosphate(3-)  (intracellular)
   Genes: CpP54B96_1894

4. orotidine-5'-phosphate carboxy-lyase (UMP-forming), EC 4.1.1.23
   H(+) + orotidine 5'-phosphate(3-) ⇌ CO(2) + UMP(2-)  (intracellular)
   Genes: CpP54B96_1147

5. Uridine triphosphate pyrophosphohydrolase, EC 3.1.3.31, 3.1.4.1, 3.6.1.19, 3.6.1.23, 3.6.1.8, 3.6.1.9
   H(+) + diphosphate(3-) + UMP(2-) ⇌ UTP (3-) + H2O  (intracellular)
   Genes: CpP54B96_0723 or CpP54B96_1682

6. UTP:RNA uridylyltransferase, EC 2.7.7.48, 2.7.7.52, 2.7.7.6
   diphosphate(3-) + A 3'-phosphopolynucleotide ⇌ UTP (3-) + A 3'-phosphopolynucleotide  (intracellular)
   Genes: CpP54B96_0325 or CpP54B96_0326 or CpP54B96_0397 or CpP54B96_1143

7. polyribonucleotide:phosphate uridylyltransferase, EC 2.7.7.8
   UDP + A 3'-phosphopolynucleotide ⇌ A 3'-phosphopolynucleotide + phosphate  (intracellular)
   Genes: CpP54B96_1290

8. CTP:RNA cytidylyltransferase (DNA-directed), EC 2.7.7.48, 2.7.7.6
   A 3'-phosphopolynucleotide + CTP(3-) ⇌ diphosphate(3-) + A 3'-phosphopolynucleotide  (intracellular)
   Genes: CpP54B96_0325 or CpP54B96_0326 or CpP54B96_0397 or CpP54B96_1143

9. polyribonucleotide:phosphate cytidylyltransferase, EC 2.7.7.8
   CDP + A 3'-phosphopolynucleotide ⇌ A 3'-phosphopolynucleotide + phosphate  (intracellular)
   Genes: CpP54B96_1290

10. Deoxycytidine triphosphate:DNA deoxynucleotidyltransferase (DNA-directed), EC 2.7.7.7
   diphosphate(3-) + DNA ⇌ dCTP(3-) + DNA  (intracellular)
   Genes: CpP54B96_0003 or CpP54B96_0149 or CpP54B96_0161 or CpP54B96_0233 or CpP54B96_0879 or CpP54B96_0911 or CpP54B96_0942 or CpP54B96_1388 or CpP54B96_1396 or CpP54B96_1599

11. 2'-Deoxyuridine 5'-triphosphate:oxydized-thioredoxin 2'-oxidoreductase, EC 1.17.4.2
   thioredoxin + CTP(3-) ⇌ thioredoxin disulfide + H2O + dCTP(3-)  (intracellular)
   Genes: CpP54B96_0335

12. ATP:dCDP phosphotransferase, EC 2.7.4.6
   H(+) + ATP + dCDP ⇌ dCTP(3-) + ADP  (intracellular)
   Genes: CpP54B96_1617

13. dCTP aminohydrolase, EC 3.5.4.13, 3.5.4.14
   H(+) + H2O + dCTP(3-) ⇌ NH4(+) + dUTP(3-)  (intracellular)
   Genes: CpP54B96_1963

14. 2'-Deoxyuridine 5'-triphosphate:oxydized-thioredoxin 2'-oxidoreductase, EC 1.17.4.2
   thioredoxin disulfide + H2O + dUTP(3-) ⇌ UTP (3-) + thioredoxin  (intracellular)
   Genes: CpP54B96_0335

15. 2'-Deoxyuridine 5'-diphosphate:oxidized-thioredoxin 2'-oxidoreductase, EC 1.17.4.1
   thioredoxin + UDP ⇌ thioredoxin disulfide + H2O + dUDP  (intracellular)
   Genes: CpP54B96_1699 or CpP54B96_1702 or CpP54B96_1755

16. ATP:dUDP phosphotransferase, EC 2.7.4.6
   H(+) + ATP + dUDP ⇌ dUTP(3-) + ADP  (intracellular)
   Genes: CpP54B96_1617

17. dUTP nucleotidohydrolase, EC 3.6.1.19, 3.6.1.23
   H2O + dUTP(3-) ⇌ H(+) + diphosphate(3-) + dUMP  (intracellular)
   Genes: CpP54B96_1223 or CpP54B96_0723 or CpP54B96_1682

18. 5,10-methylenetetrahydrofolate,NADPH:dUMP C-methyltransferase, EC 2.1.1.148
   H(+) + (6R)-5,10-methylenetetrahydrofolate + dUMP + NADPH ⇌ dTMP + NADP(+) + (6S)-5,6,7,8-tetrahydrofolate  (intracellular)
   Genes: CpP54B96_1288

19. 5,10-Methylenetetrahydrofolate:dUMP C-methyltransferase, EC 2.1.1.45
   (6R)-5,10-methylenetetrahydrofolate + dUMP ⇌ dTMP + dihydrofolate(2-)  (intracellular)
   Genes: CpP54B96_0643

20. ATP:dTMP phosphotransferase, EC 2.7.4.12, 2.7.4.9
   dTDP + ADP ⇌ dTMP + ATP  (intracellular)
   Genes: CpP54B96_0521

21. NADPH:oxidized-thioredoxin oxidoreductase, EC 1.6.4.5, 1.8.1.9
   H(+) + thioredoxin disulfide + NADPH ⇌ thioredoxin + NADP(+)  (intracellular)
   Genes: CpP54B96_2134

22. 2'-Deoxycytidine diphosphate:oxidized-thioredoxin 2'-oxidoreductase, EC 1.17.4.1
   thioredoxin + CDP ⇌ thioredoxin disulfide + H2O + dCDP  (intracellular)
   Genes: CpP54B96_1699 or CpP54B96_1702 or CpP54B96_1755

23. ATP:dCMP phosphotransferase, EC 2.7.4.14, 2.7.4.25, 2.7.4.-
   dCDP + ADP ⇌ dCMP(2-) + ATP  (intracellular)
   Genes: CpP54B96_0992

24. dCDP nucleotidohydrolase, EC 3.6.1.12, 3.6.1.15, 3.6.1.19, 3.6.1.6, 3.6.1.9
   H2O + dCDP ⇌ H(+) + dCMP(2-) + phosphate  (intracellular)
   Genes: CpP54B96_0992

25. ATP:dUMP phosphotransferase, EC 2.7.4.14, 2.7.4.22, 2.7.4.25, 2.7.4.4, 2.7.4.9, 2.7.4.-
   dUDP + ADP ⇌ dUMP + ATP  (intracellular)
   Genes: CpP54B96_0521

26. deoxythymidine triphosphate:DNA deoxynucleotidyltransferase (DNA-directed), EC 2.7.7.7
   diphosphate(3-) + DNA ⇌ dTTP(3-) + DNA  (intracellular)
   Genes: CpP54B96_0003 or CpP54B96_0149 or CpP54B96_0161 or CpP54B96_0233 or CpP54B96_0879 or CpP54B96_0911 or CpP54B96_0942 or CpP54B96_1388 or CpP54B96_1396 or CpP54B96_1599

27. ATP:dTDP phosphotransferase, EC 2.7.4.6
   H(+) + dTDP + ATP ⇌ dTTP(3-) + ADP  (intracellular)
   Genes: CpP54B96_1617

28. ATP:UDP phosphotransferase, EC 2.7.4.6
   H(+) + UDP + ATP ⇌ UTP (3-) + ADP  (intracellular)
   Genes: CpP54B96_1617

29. CTP aminohydrolase, EC 3.5.4.13
   H(+) + H2O + CTP(3-) ⇌ UTP (3-) + NH4(+)  (intracellular)
   Genes: CpP54B96_1963

30. Cytidine aminohydrolase, EC 3.5.4.5
   H(+) + H2O + cytidine ⇌ NH4(+) + uridine  (intracellular)
   Genes: CpP54B96_2021

31. Deoxycytidine aminohydrolase, EC 3.5.4.14, 3.5.4.5
   H(+) + H2O + 2'-deoxycytidine ⇌ NH4(+) + 2'-deoxyuridine  (intracellular)
   Genes: CpP54B96_2021

32. deoxyuridine:orthophosphate 2-deoxy-D-ribosyltransferase, EC 2.4.2.1, 2.4.2.2, 2.4.2.23, 2.4.2.4
   2'-deoxyuridine + phosphate ⇌ uracil + 2-deoxy-alpha-D-ribose 1-phosphate(2-)  (intracellular)
   Genes: CpP54B96_0165 or CpP54B96_2022

33. thymidine:phosphate deoxy-alpha-D-ribosyltransferase, EC 2.4.2.2, 2.4.2.4
   thymidine + phosphate ⇌ thymine + 2-deoxy-alpha-D-ribose 1-phosphate(2-)  (intracellular)
   Genes: CpP54B96_2022

34. hydrogen-carbonate:L-glutamine amido-ligase (ADP-forming, carbamate-phosphorylating), EC 6.3.5.5
   H2O + 2 ATP + L-glutamine zwitterion + bicarbonate ⇌ 2 H(+) + carbamoyl phosphate(2-) + 2 ADP + L-glutamate + phosphate  (intracellular)
   Genes: CpP54B96_1148 or CpP54B96_1149

35. carbamoyl-phosphate:L-aspartate carbamoyltransferase, EC 2.1.3.2
   H(+) + N-carbamoyl-L-aspartate(2-) + phosphate ⇌ carbamoyl phosphate(2-) + L-aspartate(1-)  (intracellular)
   Genes: CpP54B96_1151

36. (S)-dihydroorotate:fumarate oxidoreductase, EC 1.3.98.1
   orotate + succinate(2-) ⇌ (S)-dihydroorotate + fumarate(2-)  (intracellular)
   Genes: CpP54B96_1072

37. (S)-dihydroorotate amidohydrolase, EC 3.5.2.3
   H2O + (S)-dihydroorotate ⇌ H(+) + N-carbamoyl-L-aspartate(2-)  (intracellular)
   Genes: CpP54B96_1150

38. (S)-dihydroorotate:quinone oxidoreductase, EC 1.3.5.2
   orotate + a quinol ⇌ a quinone + (S)-dihydroorotate  (intracellular)
   Genes: CpP54B96_1072

39. (S)-dihydroorotate:NAD+ oxidoreductase, EC 1.3.1.14, 1.3.3.2, 1.3.99.11
   H(+) + NADH(2-) + orotate ⇌ (S)-dihydroorotate + NAD(+)  (intracellular)
   Genes: CpP54B96_1072

40. ATP:CDP phosphotransferase, EC 2.7.4.3, 2.7.4.6
   H(+) + CDP + ATP ⇌ CTP(3-) + ADP  (intracellular)
   Genes: CpP54B96_1617

41. ATP:CMP phosphotransferase, EC 2.7.4.14, 2.7.4.25, 2.7.4.3
   CDP + ADP ⇌ ATP + CMP  (intracellular)
   Genes: CpP54B96_0992

Genes: CpP54B96_1699, CpP54B96_1702, CpP54B96_1755, CpP54B96_1330, CpP54B96_0992, CpP54B96_1288, CpP54B96_1148, CpP54B96_1149, CpP54B96_1151, CpP54B96_1150, CpP54B96_1072, CpP54B96_1894, CpP54B96_1290, CpP54B96_0325, CpP54B96_0326, CpP54B96_0397, CpP54B96_1143, CpP54B96_1617, CpP54B96_1963, CpP54B96_0475, CpP54B96_1152, CpP54B96_2021, CpP54B96_2134, CpP54B96_0335, CpP54B96_0003, CpP54B96_0149, CpP54B96_0161, CpP54B96_0233, CpP54B96_0879, CpP54B96_0911, CpP54B96_0942, CpP54B96_1388, CpP54B96_1396, CpP54B96_1599, CpP54B96_1223, CpP54B96_0723, CpP54B96_1682, CpP54B96_0521, CpP54B96_0165, CpP54B96_2022, CpP54B96_0643, CpP54B96_1147